One subsystem of AGORA2 Bacillus atrophaeus Detrick 2, a genome-scale metabolic model of Bacillus atrophaeus Detrick 2, version 2.01: 7 reactions and 7 genes.

1. 5-aminosalicylic acid acetylation
   5-Aminosalicylic Acid (Mesalamine) + Acetyl-CoA → N-Acetyl-5-Aminosalicylic Acid + CoA  (cytosol)
   Genes: 720557.3.365_48.peg

2. Glycerone Phosphate Phosphohydrolase (Fostamatinib)
   O2 [extracellular space] + R788 (Fostamatinib) [extracellular space] → CO2 [extracellular space] + H+ [cytosol] + phosphate [cytosol] + R406 [extracellular space]
   Genes: 720557.3.2187.peg or 720557.3.2318.peg

3. Chloramphenicol Microbiota nitroreduction
   Chloramphenicol + H+ + NADPH ⇌ H2O + NADP+ + Nitrosochloramphenicol  (cytosol)
   Genes: 720557.3.180.peg or 720557.3.1817.peg or 720557.3.3788.peg

4. Clonazepam Microbiota nitroreduction
   Clonazepam + 3 H+ + 3 NADPH ⇌ 7-Aminoclonazepam + 2 H2O + 3 NADP+  (cytosol)
   Genes: 720557.3.180.peg or 720557.3.1817.peg or 720557.3.3788.peg

5. Cytidine Deaminase (Gemcitabine)
   Gemcitabine + H2O + H+ → 2,2-Difluorodeoxyuridine + Ammonium  (cytosol)
   Genes: 720557.3.920.peg

6. 5-aminosalicylic acid acetylation
   Acetyl-CoA + Isoniazid ⇌ N-Acetylisoniazid + CoA  (cytosol)
   Genes: 720557.3.365_48.peg

7. Nitrazepam Microbiota nitroreduction
   3 H+ + 3 NADPH + Nitrazepam, Benzalin, Neozepam ⇌ 7-Amino Nitrozepam + 2 H2O + 3 NADP+  (cytosol)
   Genes: 720557.3.180.peg or 720557.3.1817.peg or 720557.3.3788.peg

Genes: 720557.3.365_48.peg, 720557.3.2187.peg, 720557.3.2318.peg, 720557.3.180.peg, 720557.3.1817.peg, 720557.3.3788.peg, 720557.3.920.peg

Subsystem: Drug metabolism